A KEGG organism pathway
Organism: Thermaerobacter marianensis (Prokaryotes > Bacteria > Clostridia > Thermaerobacter)
Genes are placed on KEGG's reference pathway by orthology. The organism may not use every step.

[Reaction sequence 1]
1) Sulfate => Adenylyl sulfate. ATP + Sulfate <=> Diphosphate + Adenylyl sulfate (R00529, EC 2.7.7.4). Catalysed by sulfate adenylyltransferase: Tmar_2321; 3'-phosphoadenosine 5'-phosphosulfate synthase: Tmar_1633.
2) Adenylyl sulfate => 3'-Phosphoadenylyl sulfate. ATP + Adenylyl sulfate <=> ADP + 3'-Phosphoadenylyl sulfate (R00509, EC 2.7.1.25). Catalysed by 3'-phosphoadenosine 5'-phosphosulfate synthase: Tmar_1633.
3) 3'-Phosphoadenylyl sulfate => Sulfite. Thioredoxin + 3'-Phosphoadenylyl sulfate <=> Thioredoxin disulfide + Sulfite + Adenosine 3',5'-bisphosphate (R02021, EC 1.8.4.8). Catalysed by phosphoadenosine phosphosulfate reductase: Tmar_1631, Tmar_2322.
4) Sulfite => Hydrogen sulfide. Hydrogen sulfide + 6 Oxidized ferredoxin + 3 H2O <=> Sulfite + 6 Reduced ferredoxin + 6 H+ (R00859, EC 1.8.7.1). Catalysed by sulfite reductase (ferredoxin): Tmar_1630.

[Further reactions]
- Hydrogen sulfide => L-Cysteine. O-Acetyl-L-serine + Hydrogen sulfide <=> L-Cysteine + Acetate (R00897, EC 2.5.1.47). Catalysed by cysteine synthase: Tmar_0844.

The pathway described above: Sulfur cycle - Thermaerobacter marianensis
KEGG pathway tmr01320
Class: Pathway map

[Modules complete in this genome]
- Cysteine biosynthesis, serine => cysteine (M00021)
